A KEGG organism pathway
Organism: Acinetobacter baumannii AB307-0294 (Prokaryotes > Bacteria > other Gammaproteobacteria > Acinetobacter)
Derived from the reference map by orthology, which does not show that the pathway is active here.

## Reaction sequence 1
1) L-Glutamate => N-Acetyl-L-glutamate. Acetyl-CoA + L-Glutamate <=> CoA + N-Acetyl-L-glutamate (R00259, EC 2.3.1.1). Catalysed by glutamate N-acetyltransferase / amino-acid N-acetyltransferase: argJ (ABBFA_02880); amino-acid N-acetyltransferase: argA (ABBFA_03450).
2) N-Acetyl-L-glutamate => N-Acetyl-L-glutamate 5-phosphate. ATP + N-Acetyl-L-glutamate <=> ADP + N-Acetyl-L-glutamate 5-phosphate (R02649, EC 2.7.2.8). Catalysed by acetylglutamate kinase: argB (ABBFA_02704).
3) N-Acetyl-L-glutamate 5-phosphate => N-Acetyl-L-glutamate 5-semialdehyde. N-Acetyl-L-glutamate 5-semialdehyde + Orthophosphate + NADP+ <=> N-Acetyl-L-glutamate 5-phosphate + NADPH + H+ (R03443, EC 1.2.1.38). Catalysed by N-acetyl-gamma-glutamyl-phosphate reductase: argC (ABBFA_01523).
4) N-Acetyl-L-glutamate 5-semialdehyde => N-Acetylornithine. N-Acetylornithine + 2-Oxoglutarate <=> N-Acetyl-L-glutamate 5-semialdehyde + L-Glutamate (R02283, EC 2.6.1.11). Catalysed by acetylornithine/N-succinyldiaminopimelate aminotransferase: argD (ABBFA_01497).
5) N-Acetylornithine <=> L-Ornithine. N-Acetylornithine + L-Glutamate <=> L-Ornithine + N-Acetyl-L-glutamate (R02282, EC 2.3.1.35). Catalysed by glutamate N-acetyltransferase / amino-acid N-acetyltransferase: argJ.

## Reaction sequence 2
1) Carbamoyl phosphate + L-Ornithine => L-Citrulline. Carbamoyl phosphate + L-Ornithine <=> Orthophosphate + L-Citrulline (R01398, EC 2.1.3.3). Catalysed by ornithine carbamoyltransferase: argF (ABBFA_01447).
2) L-Citrulline + L-Aspartate => N-(L-Arginino)succinate. ATP + L-Citrulline + L-Aspartate <=> AMP + Diphosphate + N-(L-Arginino)succinate (R01954, EC 6.3.4.5). Catalysed by argininosuccinate synthase: argG (ABBFA_02446).
3) N-(L-Arginino)succinate => L-Arginine + Fumarate. N-(L-Arginino)succinate <=> Fumarate + L-Arginine (R01086, EC 4.3.2.1). Catalysed by argininosuccinate lyase: argH1 (ABBFA_03247).

## Reaction sequence 3 (genes listed for only part of it)
1) Ammonia => L-Glutamine. ATP + L-Glutamate + Ammonia <=> ADP + Orthophosphate + L-Glutamine (R00253, EC 6.3.1.2). Catalysed by glutamine synthetase: ABBFA_01074.
2) L-Glutamine => Carbamoyl phosphate. 2 ATP + L-Glutamine + HCO3- + H2O <=> 2 ADP + Orthophosphate + L-Glutamate + Carbamoyl phosphate (R00575, EC 6.3.5.5). Catalysed by carbamoyl-phosphate synthase large subunit: carB (ABBFA_00779); carbamoyl-phosphate synthase small subunit: carA (ABBFA_00780).
3) Carbamoyl phosphate => L-Citrulline. Reaction R01398 (argF), as in step 1 of reaction sequence 2.
4) L-Citrulline => N-(L-Arginino)succinate. Reaction R01954 (argG), as in step 2 of reaction sequence 2.
5) N-(L-Arginino)succinate => L-Arginine. Reaction R01086 (argH1), as in step 3 of reaction sequence 2.
6) L-Arginine => CO2 + Ammonia. Reaction R13308. No gene is listed for this step.

## Further reactions
- L-Glutamate <=> Ammonia. L-Glutamate + NAD+ + H2O <=> 2-Oxoglutarate + Ammonia + NADH + H+ (R00243, EC 1.4.1.3). Catalysed by glutamate dehydrogenase (NAD(P)+): gdhA_1 (ABBFA_00377).
- L-Glutamate <=> Ammonia. L-Glutamate + NADP+ + H2O <=> 2-Oxoglutarate + Ammonia + NADPH + H+ (R00248, EC 1.4.1.3, 1.4.1.4). Catalysed by glutamate dehydrogenase (NAD(P)+): gdhA_1; glutamate dehydrogenase (NADP+): gdhA_2 (ABBFA_02561).
- L-Glutamine => Ammonia. L-Glutamine + H2O <=> L-Glutamate + Ammonia (R00256, EC 3.5.1.2, 3.5.1.38, 6.3.5.5). Catalysed by glutaminase: glsA (ABBFA_02625); carbamoyl-phosphate synthase large subunit: carB; carbamoyl-phosphate synthase small subunit: carA; glutamin-(asparagin-)ase: ansB (ABBFA_01996).
- Urea <=> Urea-1-carboxylate. ATP + Urea + HCO3- <=> ADP + Orthophosphate + Urea-1-carboxylate (R00774, EC 6.3.4.6). Catalysed by urea/guanidine carboxylase: accA1_3 (ABBFA_02220).
- Urea-1-carboxylate => CO2. Urea-1-carboxylate + H2O <=> 2 CO2 + 2 Ammonia (R00005, EC 3.5.1.54). Catalysed by allophanate hydrolase: atzF (ABBFA_02215).
- Urea => Ammonia + HCO3-. Urea + 2 H2O <=> HCO3- + 2 Ammonia (R13420, EC 3.5.1.5). Catalysed by urease subunit alpha: ureC (ABBFA_02573); urease subunit beta: ureB (ABBFA_02574); urease subunit gamma: ureA (ABBFA_02575).
- 2-Oxoglutarate => L-Glutamate. L-Alanine + 2-Oxoglutarate <=> Pyruvate + L-Glutamate (R00258, EC 2.6.1.2). Catalysed by alanine-synthesizing transaminase: alaA (ABBFA_01994).
- 2-Oxoglutarate => L-Glutamate. L-Aspartate + 2-Oxoglutarate <=> Oxaloacetate + L-Glutamate (R00355, EC 2.6.1.1). Catalysed by aspartate aminotransferase: ABBFA_00928.

This pathway is Arginine biosynthesis - Acinetobacter baumannii AB307-0294.
KEGG pathway abb00220
Class: Metabolism > Amino acid metabolism

## Modules complete in this genome
- Ornithine biosynthesis, glutamate => ornithine (M00028)
- Arginine biosynthesis, ornithine => arginine (M00844)
